# Quorum sensing - Clostridium botulinum H04402 065
KEGG pathway cbj02024
Organism: Clostridium botulinum H04402 065 (Prokaryotes > Bacteria > Clostridia > Clostridium)
Derived from the reference map by orthology, which does not show that the pathway is active here.
Class: Cellular Processes > Cellular community - prokaryotes

Quorum sensing (QS) is a regulatory system that allows bacteria to share information about cell density and adjust gene expression accordingly. All QS bacteria produce and release chemical signal molecules called autoinducers (AIs) that increase in concentration as a function of cell density. The most commonly studied AIs belong to one of the following three categories: acylated homoserine lactones, also referred to as AI-1, used by Gram-negative bacteria; peptide signals, used by Gram-positive bacteria; and AI-2, used by both Gram-negative and Gram-positive bacteria. QS can be divided into at least 4 steps: production of AIs by the bacterial cell; release of AIs, either actively or passively, into the surrounding environment; recognition of AIs by specific receptors; and leading to changes in gene regulation once they exceed a threshold concentration. The processes controlled by QS include virulence, competence, conjugation, antibiotic production, motility, sporulation, and biofilm formation.

Interactions and regulation (reference wiring, genes placed by orthology)
H04402_00341 [agrD]/H04402_00347 [agrD] is linked to H04402_01257 [agrC] via AIP-1/AIP-2/AIP-3.
H04402_01257 [agrC] activates H04402_01255 [agrA] by phosphorylation.
H04402_01255 [agrA] induces expression of H04402_01255 [agrA], H04402_01257 [agrC], H04402_00341 [agrD]/H04402_00347 [agrD] and H04402_00340 [agrB]/H04402_00346 [agrB].
H04402_00793 [luxS] is linked to R-THMF (relation type not given).
H04402_00340 [agrB]/H04402_00346 [agrB] is linked to H04402_01257 [agrC] via GBAP.
H04402_01655 [nisK] activates H04402_01654 [nisR]/H04402_01944 [nisR] by phosphorylation.
H04402_01654 [nisR]/H04402_01944 [nisR] induces expression of H04402_03418 [nisP], H04402_01655 [nisK], H04402_01654 [nisR]/H04402_01944 [nisR], H04402_01651 [nisF], H04402_01652 [nisE] and H04402_01653 [nisG].

Genes
H04402_00793: S-ribosylhomocysteine lyase [K07173; EC 4.4.1.21]
H04402_01791: RNA-binding protein Hfq [K03666]
H04402_02190: phenazine biosynthesis protein PhzF like [K06998; EC 5.3.3.17]
H04402_01930: glutamate decarboxylase [K01580; EC 4.1.1.15]
H04402_00351: amino acid permease family protein [K20265]
H04402_02500: glutamate/gamma-aminobutyrate antiporter [K20265]
H04402_01183: ABC transporter, periplasmic substrate-binding protein YnjB [K02055]
H04402_01185: putative ABC transporter of substrate X,permease subunit II [K02053]
H04402_01184: putative ABC-transporter transport protein [K02054]
H04402_01186: putative polyamine transport system, ATP-binding protein [K02052]
H04402_00473: branched-chain amino acid ABC transporter, amino acid-binding protein (TC 3.A.1.4.1) [K01999]
H04402_00474: high-affinity branched-chain amino acid transport system permease protein LivH (TC 3.A.1.4.1) [K01997]
H04402_00475: branched-chain amino acid transport system permease protein LivM (TC 3.A.1.4.1) [K01998]
H04402_00476: branched-chain amino acid transport ATP-binding protein LivG (TC 3.A.1.4.1) [K01995]
H04402_00477: branched-chain amino acid transport ATP-binding protein LivF (TC 3.A.1.4.1) [K01996]
H04402_01406: transcriptional regulator, Crp/Fnr family [K10914]
H04402_02956: diaminohydroxyphosphoribosylaminopyrimidine deaminase [K11752; EC 3.5.4.26, 1.1.1.193]
H04402_00932: integral membrane protein [K09936]
H04402_00937: hypothetical protein [K09936]
H04402_03689: conserved membrane protein [K09936]
H04402_00341: hypothetical protein [K07800]
H04402_00347: hypothetical protein [K07800]
H04402_00340: hypothetical protein [K07813]
H04402_00346: accessory gene regulator protein B [K07813]
H04402_01257: accessory gene regulator C (sensor histidine kinase) [K07706; EC 2.7.13.3]
H04402_01255: accessory gene regulator protein A [K07707]
H04402_03232: oligopeptide ABC transporter, periplasmic oligopeptide-binding protein OppA (TC 3.A.1.5.1) [K15580]
H04402_03350: oligopeptide ABC transporter, periplasmic oligopeptide-binding protein OppA (TC 3.A.1.5.1) [K15580]
H04402_03231: oligopeptide transport system permease protein OppB (TC 3.A.1.5.1) [K15581]
H04402_03230: oligopeptide transport system permease protein OppC (TC 3.A.1.5.1) [K15582]
H04402_03229: oligopeptide transport ATP-binding protein OppD (TC 3.A.1.5.1) [K15583]
H04402_03228: oligopeptide transport ATP-binding protein OppF (TC 3.A.1.5.1) [K10823]
H04402_00875: dipeptide-binding ABC transporter, periplasmic substrate-binding component (TC 3.A.1.5.2) [K02035]
H04402_01296: oligopeptide ABC transporter, periplasmic oligopeptide-binding protein OppA (TC 3.A.1.5.1) [K02035]
H04402_01422: oligopeptide ABC transporter, periplasmic oligopeptide-binding protein OppA (TC 3.A.1.5.1) [K02035]
H04402_01746: oligopeptide ABC transporter, periplasmic oligopeptide-binding protein OppA (TC 3.A.1.5.1) [K02035]
H04402_01295: oligopeptide transport system permease protein OppB (TC 3.A.1.5.1) [K02033]
H04402_01423: oligopeptide transport system permease protein OppB (TC 3.A.1.5.1) [K02033]
H04402_01747: oligopeptide transport system permease protein OppB (TC 3.A.1.5.1) [K02033]
H04402_01294: oligopeptide transport system permease protein OppC (TC 3.A.1.5.1) [K02034]
H04402_01424: oligopeptide transport system permease protein OppC (TC 3.A.1.5.1) [K02034]
H04402_01749: dipeptide transport system permease protein DppC (TC 3.A.1.5.2) [K02034]
H04402_01425: oligopeptide transport ATP-binding protein OppD (TC 3.A.1.5.1) [K02031]
H04402_01750: dipeptide transport ATP-binding protein DppD (TC 3.A.1.5.2) [K02031]
H04402_03744: inner membrane protein translocase component YidC, short form OxaI-like [K03217]
H04402_03597: preprotein translocase subunit SecE (TC 3.A.5.1.1) [K03073]
H04402_00220: preprotein translocase subunit SecG (TC 3.A.5.1.1) [K03075]
H04402_03563: preprotein translocase secY subunit (TC 3.A.5.1.1) [K03076]
H04402_03139: preprotein translocase subunit YajC (TC 3.A.5.1.1) [K03210]
H04402_00162: protein export cytoplasm protein SecA ATPase RNA helicase (TC 3.A.5.1.1) [K03070; EC 7.4.2.8]
H04402_02477: signal recognition particle receptor protein FtsY (=alpha subunit) (TC 3.A.5.1.1) [K03110]
H04402_02475: signal recognition particle, subunit Ffh SRP54 (TC 3.A.5.1.1) [K03106; EC 3.6.5.4]
H04402_01879: stage 0 sporulation two-component response regulator (Spo0A) [K07699]
H04402_02727: broad-substrate range phospholipase C [K01114; EC 3.1.4.3]
H04402_03418: putative serine protease [K20486; EC 3.4.21.-]
H04402_01655: sensor histidine kinase [K20487; EC 2.7.13.3]
H04402_01654: response regulator [K20488]
H04402_01944: two-component response regulator [K20488]
H04402_01651: lantibiotic transport ATP-binding protein srtF [K20490]
H04402_01652: putative MutE [K20491]
H04402_01653: lantibiotic transport permease protein [K20492]
